One subsystem of Klebsiella_variicola_Metacyc (JunGeng/Microbiota-D3), a genome-scale metabolic model of Klebsiella variicola: 3 reactions and 4 genes.

- GMP + H2O => guanosine + phosphate in the system. guanosine-5'-phosphate phosphohydrolase;GMP 5'-nucleotidase;5'-GMP-nucleotidase (EC 3.1.3.5), encoded by WP_004181456.1.
- guanosine + phosphate <=> guanine + alpha-D-ribose-1-phosphate in the system. guanosine phosphorylase (EC 2.4.2.15, 2.4.2.1), encoded by WP_002890284.1 or WP_004886539.1.
- guanine + H+ + H2O => ammonium + xanthine in the system. guanine deaminase (EC 3.5.4.3), encoded by WP_040968538.1.

Genes: WP_040968538.1, WP_002890284.1, WP_004886539.1, WP_004181456.1

Subsystem: guanosine nucleotides degradation III